# Aminobenzoate degradation - Streptomyces sp. RPA4-5
KEGG pathway srpa00627
Organism: Streptomyces sp. RPA4-5 (Prokaryotes > Bacteria > Actinomycetota > Streptomyces)
Projected from a reference pathway through KEGG orthologs, so not all of it need apply to this organism.
Class: Metabolism > Xenobiotics biodegradation and metabolism

## Reactions
* Anthranilate => Anthraniloyl-CoA. ATP + Anthranilate + CoA <=> AMP + Diphosphate + Anthraniloyl-CoA (R00982, EC 6.2.1.32). Catalysed by 2-aminobenzoate-CoA ligase: HEP86_30665.
* Anthraniloyl-CoA => 2-Amino-5-oxocyclohex-1-enecarbonyl-CoA. Anthraniloyl-CoA + Oxygen + 2 NADH + 2 H+ <=> 2-Amino-5-oxocyclohex-1-enecarbonyl-CoA + H2O + 2 NAD+ (R03998, EC 1.14.13.40). Catalysed by anthraniloyl-CoA monooxygenase: HEP86_30630.
* Anthraniloyl-CoA => 2-Amino-5-oxocyclohex-1-enecarbonyl-CoA. Anthraniloyl-CoA + Oxygen + 2 NADPH + 2 H+ <=> 2-Amino-5-oxocyclohex-1-enecarbonyl-CoA + H2O + 2 NADP+ (R03999, EC 1.14.13.40). Catalysed by anthraniloyl-CoA monooxygenase: HEP86_30630.
* Benzoyl phosphate => Benzoate. Benzoyl phosphate + H2O <=> Benzoate + Orthophosphate (R01421, EC 3.6.1.7). Catalysed by acylphosphatase: HEP86_28815, HEP86_35450.
* Parathion => Paraoxon. Parathion + [Reduced NADPH---hemoprotein reductase] + Oxygen <=> Paraoxon + [Oxidized NADPH---hemoprotein reductase] + Sulfur + H2O (R05259, EC 1.14.14.1). Catalysed by cytochrome P450 / NADPH-cytochrome P450 reductase: HEP86_19140, HEP86_34305.
* Phenol => 4-Hydroxybenzoate. 4-Hydroxybenzoate <=> Phenol + CO2 (R01238, EC 4.1.1.61). Catalysed by flavin prenyltransferase: HEP86_18715, HEP86_39215.
* Crotonoyl-CoA => (S)-3-Hydroxybutanoyl-CoA. (S)-3-Hydroxybutanoyl-CoA <=> Crotonoyl-CoA + H2O (R03026, EC 4.2.1.17). Catalysed by enoyl-CoA hydratase: HEP86_28040.
* Benzonitrile => Benzamide. Benzonitrile + H2O <=> Benzamide (R05596, EC 4.2.1.84). Catalysed by nitrile hydratase subunit alpha: HEP86_11415.
* Benzamide => Benzoate. Benzamide + H2O <=> Benzoate + Ammonia (R05590, EC 3.5.1.4). Catalysed by amidase: HEP86_29780, HEP86_32725, HEP86_33515.

## Compounds on the reference map, across all species
Catechol; Anthranilate; Phenol; 4-Hydroxybenzoate; Benzoate; 2,3-Dihydroxybenzoate; 3,4-Dihydroxybenzoate; Benzaldehyde; Aniline; p-Benzoquinone; Benzoyl-CoA; Hydroquinone; 4-Aminobenzoate; 3-Hydroxyanthranilate; 4-Hydroxybenzaldehyde; 4-Hydroxy-3-methoxy-benzaldehyde; 4-Nitrophenol; Crotonoyl-CoA; 1,2,3-Trihydroxybenzene; (S)-3-Hydroxybutanoyl-CoA; Gallate; o-Methoxyphenol; (R)-Mandelate; (S)-Mandelate; 2-Aminophenol; alpha-Oxo-benzeneacetic acid; Phloroglucinol; 2-Maleylacetate; 4-Nitrocatechol; Anthraniloyl-CoA; 4-Hydroxyaniline; Hydroxylaminobenzene; Phenolic phosphate; Benzene-1,2,4-triol; 4-Hydroxybenzoyl-CoA; (S)-4-Hydroxymandelate; 4-Nitrophenyl phosphate; 4-Hydroxyphenylglyoxylate; 2-Pyrone-4,6-dicarboxylate; 2-Aminomuconate semialdehyde; (1E)-4-Oxobut-1-ene-1,2,4-tricarboxylate; 4-Carboxy-2-hydroxymuconate semialdehyde; 2-Amino-5-oxocyclohex-1-enecarbonyl-CoA; 3-O-Methylgallate; Benzoyl phosphate; Vanillyl alcohol; 4-Aminobenzenesulfonate; Terephthalate; Parathion; Aminoparathion; Paraoxon; Diethylthiophosphoric acid; Diethylphosphoric acid; Vanillate; 4-Carboxy-4'-sulfoazobenzene; 4-Sulfocatechol; 3-Sulfomuconate; 4-Sulfolactone; Dihydrophloroglucinol; Nitrobenzene; Nitrosobenzene; 2-Hydroxy-1,4-benzoquinone; (R)-Mandelamide; 1,4-Cyclohexanedione; Benzonitrile; Benzamide; Syringic acid; 3-Nitrophenol; 3-Hydroxyaminophenol; Aminohydroquinone; Phenylboronic acid; o-Nitrobenzoate; o-Hydroxylaminobenzoate; Cyclopropanecarboxylate; Cyclopropanecarboxyl-CoA; 3-Hydroxy-5-oxohexanoate; 3-Hydroxy-5-oxohexanoyl-CoA; Thiobenzamide; Thiobenzamide S-oxide; Thiobenzamide S,S-dioxide; 5-Carboxyvanillic acid; 4-Carboxy-2-hydroxy-6-methoxy-6-oxohexa-2,4-dienoate; 5,5'-Dehydrodivanillate; 2,2',3-Trihydroxy-3'-methoxy-5,5'-dicarboxybiphenyl; 4-[2-(5-Carboxy-2-hydroxy-3-methoxyphenyl)-2-oxoethylidene]-2-hydroxy-2-pentenedioate; 4-Aminocatechol; 4-Nitrobenzoate; 4-Hydroxylaminobenzoate

## Related pathways
* Benzoate degradation; Tryptophan metabolism
